One subsystem of ArabidopsisCoreModel (emilpaulitz/PCM), a genome-scale metabolic model of Arabidopsis thaliana: 23 reactions and 27 genes.
The model file names no subsystems; reactions are grouped by the subsystem or pathway that their identifiers have in BiGG, VMH, KEGG or MetaCyc, so a group may be only a fragment of its pathway.

1. acetate  reversible transport via proton symport (periplasm)
   Ace [periplasm] + h_p__91__z__93__ [periplasm] ⇌ H+ [chloroplast] + Acetate [chloroplast]

2. L-alanine transport via ABC system (periplasm)
   H2O [chloroplast] + Adenosine triphosphate [chloroplast] + L-Ala [periplasm] → H+ [chloroplast] + Adenosine diphosphate [chloroplast] + Orthophosphate [chloroplast] + L-Alanine [chloroplast]
   Genes: slr0559 and sll0146 and slr0949 and slr0467 and slr1881

3. L-arginine transport via ABC system (periplasm), EC 3.6.3.-
   H2O [chloroplast] + Adenosine triphosphate [chloroplast] + L-Argi [periplasm] → H+ [chloroplast] + Adenosine diphosphate [chloroplast] + Orthophosphate [chloroplast] + L-Arginine [chloroplast]
   Genes: sll1270 and slr1735

4. Bicarbonate transport via ABC system (cytosol)
   H2O [chloroplast] + Adenosine triphosphate [chloroplast] + hco3_p__91__z__93__ [periplasm] → H+ [chloroplast] + Adenosine diphosphate [chloroplast] + Orthophosphate [chloroplast] + HCO3 [chloroplast]
   Genes: slr0040 and slr0041 and slr0043 and slr0044

5. calcium transport via ABC system (periplasm), EC 3.6.3.8
   H2O [chloroplast] + Adenosine triphosphate [chloroplast] + Calcium ca [periplasm] → H+ [chloroplast] + Adenosine diphosphate [chloroplast] + Orthophosphate [chloroplast] + Calcium cation [chloroplast]
   Genes: sll0672 or sll1614

6. CO2 transport via diffusion ( cytosol to periplasm )
   CO2 [chloroplast] → co2_p__91__z__93__ [periplasm]

7. Cyanate transport via proton symport (periplasm)
   h_p__91__z__93__ [periplasm] + Cya [periplasm] → H+ [chloroplast] + Cyanate [chloroplast]

8. co transport via diffusion (periplasm to cytosol)
   Carbon mono [periplasm] ⇌ CO [chloroplast]

9. D-glucose transport in via proton symport (periplasm)
   h_p__91__z__93__ [periplasm] + D-Glu [periplasm] ⇌ H+ [chloroplast] + D-Glucose [chloroplast]
   Genes: sll0771

10. L-glutamine transport via ABC system (periplasm), EC 3.6.3.-
   H2O [chloroplast] + Adenosine triphosphate [chloroplast] + L-Gluta [periplasm] → H+ [chloroplast] + Adenosine diphosphate [chloroplast] + Orthophosphate [chloroplast] + L-Glutamine [chloroplast]
   Genes: sll1270 and slr1735

11. Na+/glutamate symport (periplasm)
   L-Gluta [periplasm] + Sodium ca [periplasm] → L-Glutamate [chloroplast] + Sodium [chloroplast]
   Genes: (sll1102 and sll1103 and sll1104) or slr1145

12. Bicarbonate transport (Na/HCO3 cotransport cytosol)
   hco3_p__91__z__93__ [periplasm] + Sodium ca [periplasm] → Sodium [chloroplast] + HCO3 [chloroplast]
   Genes: slr1512 or sll0834

13. H2O transport via diffusion (periplasm)
   h2o_p__91__z__93__ [periplasm] ⇌ H2O [chloroplast]
   Genes: slr2057

14. release of H2 (periplasm)
   Hydr [periplasm] ⇌ Hydrogen [chloroplast]
   Genes: sll1220 and sll1221 and sll1223 and sll1224 and sll1226

15. L-histidine transport via ABC system (periplasm), EC 3.6.3.21
   H2O [chloroplast] + Adenosine triphosphate [chloroplast] + L-Histi [periplasm] → H+ [chloroplast] + Adenosine diphosphate [chloroplast] + Orthophosphate [chloroplast] + L-Histidine [chloroplast]
   Genes: slr0467 and slr0559 and sll0146 and slr0949 and slr1881

16. L-leucine transport via ABC system (periplasm)
   H2O [chloroplast] + Adenosine triphosphate [chloroplast] + L-Leu [periplasm] → H+ [chloroplast] + Adenosine diphosphate [chloroplast] + Orthophosphate [chloroplast] + L-Leucine [chloroplast]
   Genes: slr0559 and sll0146 and slr0949 and slr0467 and slr1881

17. L-lysine transport via ABC system (periplasm), EC 3.6.3.21
   H2O [chloroplast] + Adenosine triphosphate [chloroplast] + L-Ly [periplasm] → H+ [chloroplast] + Adenosine diphosphate [chloroplast] + Orthophosphate [chloroplast] + L-Lysine [chloroplast]
   Genes: slr1735 and sll1270

18. manganese (Mn+2) transport in via proton symport (periplasm)
   h_p__91__z__93__ [periplasm] + Manga [periplasm] → H+ [chloroplast] + Manganese [chloroplast]

19. Nitrate transport via ABC system (periplasm), EC 3.6.3.26
   H2O [chloroplast] + Adenosine triphosphate [chloroplast] + Nit [periplasm] → H+ [chloroplast] + Adenosine diphosphate [chloroplast] + Orthophosphate [chloroplast] + Nitrate [chloroplast]

20. L-proline transport via ABC system (periplasm)
   H2O [chloroplast] + Adenosine triphosphate [chloroplast] + L-Pro [periplasm] → H+ [chloroplast] + Adenosine diphosphate [chloroplast] + Orthophosphate [chloroplast] + L-Proline [chloroplast]
   Genes: slr0559 and sll0146 and slr0949 and slr0467 and slr1881

21. putrescine transport via ABC system (periplasm), EC 3.6.3.31
   H2O [chloroplast] + Adenosine triphosphate [chloroplast] + Putres [periplasm] → H+ [chloroplast] + Adenosine diphosphate [chloroplast] + Orthophosphate [chloroplast] + Putrescine [chloroplast]
   Genes: slr0401

22. putrescine transport in via proton symport
   h_p__91__z__93__ [periplasm] + Putres [periplasm] → H+ [chloroplast] + Putrescine [chloroplast]

23. spermidine transport via ABC system (periplasm), EC 3.6.3.31
   H2O [chloroplast] + Adenosine triphosphate [chloroplast] + Spermi [periplasm] → H+ [chloroplast] + Adenosine diphosphate [chloroplast] + Orthophosphate [chloroplast] + Spermidine [chloroplast]
   Genes: slr0401

Subsystem: Transport, Inner Membrane